One subsystem of AGORA 1.03 Corynebacterium propinquum DSM 44285, a genome-scale metabolic model of Corynebacterium propinquum DSM 44285: 9 reactions and 4 genes.

reaction | equation | compartment | EC | gene rule | PMID
Cobinamide adenyltransferase | ATP + Cobinamide + H+ ⇌ Adenosyl cobinamide + triphosphate(5-) | cytosol | 2.5.1.17 | unknown gene | -
Adenosyl cobinamide kinase | Adenosyl cobinamide + ATP → Adenosyl cobinamide phosphate + ADP + H+ | cytosol | 2.7.1.156 | unknown gene | -
Adenosyl cobinamide phosphate guanyltransferase | Adenosyl cobinamide phosphate + GTP + H+ → Adenosine-GDP-cobinamide + Diphosphate | cytosol | 2.7.7.62 | unknown gene | -
Adenosylcobalamin 5-phosphate synthase | Adenosine-GDP-cobinamide + N1-(alpha-D-ribosyl)-5,6-dimethylbenzimidazole → Adenosylcobalamin + GMP + H+ | cytosol | 2.7.8.26 | unknown gene | -
alpha-ribazole 5-phosphate phosphatase | N1-(5-Phospho-alpha-D-ribosyl)-5,6-dimethylbenzimidazole + H2O → phosphate + N1-(alpha-D-ribosyl)-5,6-dimethylbenzimidazole | cytosol | 3.1.3.73 | unknown gene | -
sirohydrochlorin cobaltochelatase, irreversible | Co2+ + sirohydrochlorin → cobalt-precorrin 2 + H+ | cytosol | - | g.29586.CDS.1895 | -
S adenosyl L methionine uroporphyrinogen III C methyltransferase | S-Adenosyl-L-methionine + Uroporphyrinogen III ⇌ S-Adenosyl-L-homocysteine + H+ + Precorrin 1 | cytosol | - | g.29586.CDS.1659 or g.29586.CDS.1431 | -
S adenosyl L methionine precorrin 1 C methyltransferase | S-Adenosyl-L-methionine + Precorrin 1 ⇌ S-Adenosyl-L-homocysteine + dihydrosirohydrochlorin | cytosol | - | g.29586.CDS.1659 or g.29586.CDS.1431 | -
sirohydrochlorin cobaltochelatase | Co2+ + dihydrosirohydrochlorin → cobalt-precorrin 2 + 3 H+ | cytosol | 4.99.1.3 | 1121367.3.peg.1108 | -

Subsystem: Vitamin B12 metabolism